Metabolic pathways - Pantoea stewartii subsp. stewartii (part 1 of 9)
KEGG pathway pstw01100
Organism: Pantoea stewartii subsp. stewartii (Prokaryotes > Bacteria > Enterobacteria > Pantoea)
The steps and any description are KEGG's general ones. This genome's genes are matched to them by orthology.
Class: Pathway map

## Fatty acid biosynthesis, elongation (module M00083, complete in this genome)
(1) Acetyl-[acyl-carrier protein] + Malonyl-[acyl-carrier protein] <=> Acetoacetyl-[acp]. Acetyl-[acyl-carrier protein] + Malonyl-[acyl-carrier protein] <=> Acetoacetyl-[acp] + CO2 + Acyl-carrier protein (R04355, EC 2.3.1.179, 2.3.1.41). Catalysed by 3-oxoacyl-[acyl-carrier-protein] synthase I: DSJ_17300; 3-oxoacyl-[acyl-carrier-protein] synthase II: DSJ_10675.
(2) Acetoacetyl-[acp] <=> (3R)-3-Hydroxybutanoyl-[acyl-carrier protein]. (3R)-3-Hydroxybutanoyl-[acyl-carrier protein] + NADP+ <=> Acetoacetyl-[acp] + NADPH + H+ (R04533, EC 1.1.1.100). Catalysed by 3-oxoacyl-[acyl-carrier protein] reductase: fabG (DSJ_10665), DSJ_13850.
(3) (3R)-3-Hydroxybutanoyl-[acyl-carrier protein] <=> But-2-enoyl-[acyl-carrier protein]. (3R)-3-Hydroxybutanoyl-[acyl-carrier protein] <=> But-2-enoyl-[acyl-carrier protein] + H2O (R04428, EC 4.2.1.59). Catalysed by 3-hydroxyacyl-[acyl-carrier protein] dehydratase / trans-2-decenoyl-[acyl-carrier protein] isomerase: DSJ_09730; 3-hydroxyacyl-[acyl-carrier-protein] dehydratase: DSJ_06695.
(4) But-2-enoyl-[acyl-carrier protein] <=> Butyryl-[acp]. Butyryl-[acp] + NAD+ <=> But-2-enoyl-[acyl-carrier protein] + NADH + H+ (R04429, EC 1.3.1.9). Catalysed by enoyl-[acyl-carrier protein] reductase I: DSJ_14395. Alternatively: Butyryl-[acp] + NADP+ <=> But-2-enoyl-[acyl-carrier protein] + NADPH + H+ (R04430, EC 1.3.1.10). Catalysed by enoyl-[acyl-carrier protein] reductase I: DSJ_14395.
(5) Butyryl-[acp] + Malonyl-[acyl-carrier protein] <=> 3-Oxohexanoyl-[acp]. Butyryl-[acp] + Malonyl-[acyl-carrier protein] <=> 3-Oxohexanoyl-[acp] + CO2 + Acyl-carrier protein (R04952, EC 2.3.1.179, 2.3.1.41). Catalysed by 3-oxoacyl-[acyl-carrier-protein] synthase I: DSJ_17300; 3-oxoacyl-[acyl-carrier-protein] synthase II: DSJ_10675.
(6) 3-Oxohexanoyl-[acp] <=> (3R)-3-Hydroxyhexanoyl-[acyl-carrier protein]. (3R)-3-Hydroxyhexanoyl-[acyl-carrier protein] + NADP+ <=> 3-Oxohexanoyl-[acp] + NADPH + H+ (R04953, EC 1.1.1.100). Catalysed by 3-oxoacyl-[acyl-carrier protein] reductase: fabG, DSJ_13850.
(7) (3R)-3-Hydroxyhexanoyl-[acyl-carrier protein] <=> trans-Hex-2-enoyl-[acp]. (3R)-3-Hydroxyhexanoyl-[acyl-carrier protein] <=> trans-Hex-2-enoyl-[acp] + H2O (R04954, EC 4.2.1.59). Catalysed by 3-hydroxyacyl-[acyl-carrier protein] dehydratase / trans-2-decenoyl-[acyl-carrier protein] isomerase: DSJ_09730; 3-hydroxyacyl-[acyl-carrier-protein] dehydratase: DSJ_06695.
(8) trans-Hex-2-enoyl-[acp] <=> Hexanoyl-[acp]. Hexanoyl-[acp] + NAD+ <=> trans-Hex-2-enoyl-[acp] + NADH + H+ (R04955, EC 1.3.1.9). Catalysed by enoyl-[acyl-carrier protein] reductase I: DSJ_14395. Alternatively: Hexanoyl-[acp] + NADP+ <=> trans-Hex-2-enoyl-[acp] + NADPH + H+ (R04956, EC 1.3.1.10). Catalysed by enoyl-[acyl-carrier protein] reductase I: DSJ_14395.
(9) Hexanoyl-[acp] + Malonyl-[acyl-carrier protein] <=> 3-Oxooctanoyl-[acp]. Hexanoyl-[acp] + Malonyl-[acyl-carrier protein] <=> 3-Oxooctanoyl-[acp] + CO2 + Acyl-carrier protein (R04957, EC 2.3.1.179, 2.3.1.41). Catalysed by 3-oxoacyl-[acyl-carrier-protein] synthase I: DSJ_17300; 3-oxoacyl-[acyl-carrier-protein] synthase II: DSJ_10675.
(10) 3-Oxooctanoyl-[acp] <=> (3R)-3-Hydroxyoctanoyl-[acyl-carrier protein]. (3R)-3-Hydroxyoctanoyl-[acyl-carrier protein] + NADP+ <=> 3-Oxooctanoyl-[acp] + NADPH + H+ (R04536, EC 1.1.1.100). Catalysed by 3-oxoacyl-[acyl-carrier protein] reductase: fabG, DSJ_13850.
(11) (3R)-3-Hydroxyoctanoyl-[acyl-carrier protein] <=> trans-Oct-2-enoyl-[acp]. (3R)-3-Hydroxyoctanoyl-[acyl-carrier protein] <=> trans-Oct-2-enoyl-[acp] + H2O (R04537, EC 4.2.1.59). Catalysed by 3-hydroxyacyl-[acyl-carrier protein] dehydratase / trans-2-decenoyl-[acyl-carrier protein] isomerase: DSJ_09730; 3-hydroxyacyl-[acyl-carrier-protein] dehydratase: DSJ_06695.
(12) trans-Oct-2-enoyl-[acp] <=> Octanoyl-[acp]. Octanoyl-[acp] + NAD+ <=> trans-Oct-2-enoyl-[acp] + NADH + H+ (R04958, EC 1.3.1.9). Catalysed by enoyl-[acyl-carrier protein] reductase I: DSJ_14395. Alternatively: Octanoyl-[acp] + NADP+ <=> trans-Oct-2-enoyl-[acp] + NADPH + H+ (R04959, EC 1.3.1.10). Catalysed by enoyl-[acyl-carrier protein] reductase I: DSJ_14395.
(13) Octanoyl-[acp] + Malonyl-[acyl-carrier protein] <=> 3-Oxodecanoyl-[acp]. Octanoyl-[acp] + Malonyl-[acyl-carrier protein] <=> 3-Oxodecanoyl-[acp] + CO2 + Acyl-carrier protein (R04960, EC 2.3.1.179, 2.3.1.41). Catalysed by 3-oxoacyl-[acyl-carrier-protein] synthase I: DSJ_17300; 3-oxoacyl-[acyl-carrier-protein] synthase II: DSJ_10675.
(14) 3-Oxodecanoyl-[acp] <=> (3R)-3-Hydroxydecanoyl-[acyl-carrier protein]. (3R)-3-Hydroxydecanoyl-[acyl-carrier protein] + NADP+ <=> 3-Oxodecanoyl-[acp] + NADPH (R04534, EC 1.1.1.100). Catalysed by 3-oxoacyl-[acyl-carrier protein] reductase: fabG, DSJ_13850.
(15) (3R)-3-Hydroxydecanoyl-[acyl-carrier protein] <=> trans-Dec-2-enoyl-[acp]. (3R)-3-Hydroxydecanoyl-[acyl-carrier protein] <=> trans-Dec-2-enoyl-[acp] + H2O (R04535, EC 4.2.1.59). Catalysed by 3-hydroxyacyl-[acyl-carrier protein] dehydratase / trans-2-decenoyl-[acyl-carrier protein] isomerase: DSJ_09730; 3-hydroxyacyl-[acyl-carrier-protein] dehydratase: DSJ_06695.
(16) trans-Dec-2-enoyl-[acp] <=> Decanoyl-[acp]. Decanoyl-[acp] + NAD+ <=> trans-Dec-2-enoyl-[acp] + NADH + H+ (R04961, EC 1.3.1.9). Catalysed by enoyl-[acyl-carrier protein] reductase I: DSJ_14395. Alternatively: Decanoyl-[acp] + NADP+ <=> trans-Dec-2-enoyl-[acp] + NADPH + H+ (R04962, EC 1.3.1.10). Catalysed by enoyl-[acyl-carrier protein] reductase I: DSJ_14395.
(17) Decanoyl-[acp] + Malonyl-[acyl-carrier protein] <=> 3-Oxododecanoyl-[acp]. Decanoyl-[acp] + Malonyl-[acyl-carrier protein] <=> 3-Oxododecanoyl-[acp] + CO2 + Acyl-carrier protein (R04963, EC 2.3.1.179, 2.3.1.41). Catalysed by 3-oxoacyl-[acyl-carrier-protein] synthase I: DSJ_17300; 3-oxoacyl-[acyl-carrier-protein] synthase II: DSJ_10675.
(18) 3-Oxododecanoyl-[acp] <=> (3R)-3-Hydroxydodecanoyl-[acyl-carrier protein]. (3R)-3-Hydroxydodecanoyl-[acyl-carrier protein] + NADP+ <=> 3-Oxododecanoyl-[acp] + NADPH + H+ (R04964, EC 1.1.1.100). Catalysed by 3-oxoacyl-[acyl-carrier protein] reductase: fabG, DSJ_13850.
(19) (3R)-3-Hydroxydodecanoyl-[acyl-carrier protein] <=> trans-Dodec-2-enoyl-[acp]. (3R)-3-Hydroxydodecanoyl-[acyl-carrier protein] <=> trans-Dodec-2-enoyl-[acp] + H2O (R04965, EC 4.2.1.59). Catalysed by 3-hydroxyacyl-[acyl-carrier protein] dehydratase / trans-2-decenoyl-[acyl-carrier protein] isomerase: DSJ_09730; 3-hydroxyacyl-[acyl-carrier-protein] dehydratase: DSJ_06695.
(20) trans-Dodec-2-enoyl-[acp] <=> Dodecanoyl-[acyl-carrier protein]. Dodecanoyl-[acyl-carrier protein] + NAD+ <=> trans-Dodec-2-enoyl-[acp] + NADH + H+ (R04724, EC 1.3.1.9). Catalysed by enoyl-[acyl-carrier protein] reductase I: DSJ_14395. Alternatively: Dodecanoyl-[acyl-carrier protein] + NADP+ <=> trans-Dodec-2-enoyl-[acp] + NADPH + H+ (R04725, EC 1.3.1.10). Catalysed by enoyl-[acyl-carrier protein] reductase I: DSJ_14395.
(21) Dodecanoyl-[acyl-carrier protein] + Malonyl-[acyl-carrier protein] <=> 3-Oxotetradecanoyl-[acp]. Dodecanoyl-[acyl-carrier protein] + Malonyl-[acyl-carrier protein] <=> 3-Oxotetradecanoyl-[acp] + CO2 + Acyl-carrier protein (R04726, EC 2.3.1.179, 2.3.1.41). Catalysed by 3-oxoacyl-[acyl-carrier-protein] synthase I: DSJ_17300; 3-oxoacyl-[acyl-carrier-protein] synthase II: DSJ_10675.
(22) 3-Oxotetradecanoyl-[acp] <=> (3R)-3-Hydroxytetradecanoyl-[acyl-carrier protein]. (3R)-3-Hydroxytetradecanoyl-[acyl-carrier protein] + NADP+ <=> 3-Oxotetradecanoyl-[acp] + NADPH + H+ (R04566, EC 1.1.1.100). Catalysed by 3-oxoacyl-[acyl-carrier protein] reductase: fabG, DSJ_13850.
(23) (3R)-3-Hydroxytetradecanoyl-[acyl-carrier protein] <=> trans-Tetradec-2-enoyl-[acp]. (3R)-3-Hydroxytetradecanoyl-[acyl-carrier protein] <=> trans-Tetradec-2-enoyl-[acp] + H2O (R04568, EC 4.2.1.59). Catalysed by 3-hydroxyacyl-[acyl-carrier protein] dehydratase / trans-2-decenoyl-[acyl-carrier protein] isomerase: DSJ_09730; 3-hydroxyacyl-[acyl-carrier-protein] dehydratase: DSJ_06695.
(24) trans-Tetradec-2-enoyl-[acp] <=> Tetradecanoyl-[acp]. Tetradecanoyl-[acp] + NAD+ <=> trans-Tetradec-2-enoyl-[acp] + NADH + H+ (R04966, EC 1.3.1.9). Catalysed by enoyl-[acyl-carrier protein] reductase I: DSJ_14395. Alternatively: Tetradecanoyl-[acp] + NADP+ <=> trans-Tetradec-2-enoyl-[acp] + NADPH + H+ (R04967, EC 1.3.1.10). Catalysed by enoyl-[acyl-carrier protein] reductase I: DSJ_14395.
(25) Tetradecanoyl-[acp] + Malonyl-[acyl-carrier protein] <=> 3-Oxohexadecanoyl-[acp]. Tetradecanoyl-[acp] + Malonyl-[acyl-carrier protein] <=> 3-Oxohexadecanoyl-[acp] + CO2 + Acyl-carrier protein (R04968, EC 2.3.1.179, 2.3.1.41). Catalysed by 3-oxoacyl-[acyl-carrier-protein] synthase I: DSJ_17300; 3-oxoacyl-[acyl-carrier-protein] synthase II: DSJ_10675.
(26) 3-Oxohexadecanoyl-[acp] <=> (3R)-3-Hydroxypalmitoyl-[acyl-carrier protein]. (3R)-3-Hydroxypalmitoyl-[acyl-carrier protein] + NADP+ <=> 3-Oxohexadecanoyl-[acp] + NADPH + H+ (R04543, EC 1.1.1.100). Catalysed by 3-oxoacyl-[acyl-carrier protein] reductase: fabG, DSJ_13850.
(27) (3R)-3-Hydroxypalmitoyl-[acyl-carrier protein] <=> trans-Hexadec-2-enoyl-[acp]. (3R)-3-Hydroxypalmitoyl-[acyl-carrier protein] <=> trans-Hexadec-2-enoyl-[acp] + H2O (R04544, EC 4.2.1.59). Catalysed by 3-hydroxyacyl-[acyl-carrier protein] dehydratase / trans-2-decenoyl-[acyl-carrier protein] isomerase: DSJ_09730; 3-hydroxyacyl-[acyl-carrier-protein] dehydratase: DSJ_06695.
(28) trans-Hexadec-2-enoyl-[acp] <=> Hexadecanoyl-[acp]. Hexadecanoyl-[acp] + NAD+ <=> trans-Hexadec-2-enoyl-[acp] + NADH + H+ (R04969, EC 1.3.1.9). Catalysed by enoyl-[acyl-carrier protein] reductase I: DSJ_14395. Alternatively: Hexadecanoyl-[acp] + NADP+ <=> trans-Hexadec-2-enoyl-[acp] + NADPH + H+ (R04970, EC 1.3.1.10). Catalysed by enoyl-[acyl-carrier protein] reductase I: DSJ_14395.

## beta-Oxidation (module M00087, complete in this genome)
(1) Palmitoyl-CoA <=> trans-Hexadec-2-enoyl-CoA. Palmitoyl-CoA + FAD <=> trans-Hexadec-2-enoyl-CoA + FADH2 (R01279, EC 1.3.99.-). Catalysed by acyl-CoA dehydrogenase: fadE (DSJ_19595).
(2) trans-Hexadec-2-enoyl-CoA <=> (S)-3-Hydroxyhexadecanoyl-CoA. (S)-3-Hydroxyhexadecanoyl-CoA <=> trans-Hexadec-2-enoyl-CoA + H2O (R04738, EC 4.2.1.17). Catalysed by 3-hydroxyacyl-CoA dehydrogenase / enoyl-CoA hydratase / 3-hydroxybutyryl-CoA epimerase: DSJ_17355; 3-hydroxyacyl-CoA dehydrogenase / enoyl-CoA hydratase / 3-hydroxybutyryl-CoA epimerase / enoyl-CoA isomerase: DSJ_21870.
(3) (S)-3-Hydroxyhexadecanoyl-CoA <=> 3-Oxopalmitoyl-CoA. (S)-3-Hydroxyhexadecanoyl-CoA + NAD+ <=> 3-Oxopalmitoyl-CoA + NADH + H+ (R04737, EC 1.1.1.35). Catalysed by 3-hydroxyacyl-CoA dehydrogenase / enoyl-CoA hydratase / 3-hydroxybutyryl-CoA epimerase: DSJ_17355; 3-hydroxyacyl-CoA dehydrogenase / enoyl-CoA hydratase / 3-hydroxybutyryl-CoA epimerase / enoyl-CoA isomerase: DSJ_21870.
(4) 3-Oxopalmitoyl-CoA <=> Tetradecanoyl-CoA + Acetyl-CoA. Tetradecanoyl-CoA + Acetyl-CoA <=> CoA + 3-Oxopalmitoyl-CoA (R03991, EC 2.3.1.16). Catalysed by acetyl-CoA acyltransferase: fadA (DSJ_21875).
(5) Tetradecanoyl-CoA <=> trans-Tetradec-2-enoyl-CoA. Tetradecanoyl-CoA + FAD <=> trans-Tetradec-2-enoyl-CoA + FADH2 (R03990, EC 1.3.99.-). Catalysed by acyl-CoA dehydrogenase: fadE.
(6) trans-Tetradec-2-enoyl-CoA <=> (S)-3-Hydroxytetradecanoyl-CoA. (S)-3-Hydroxytetradecanoyl-CoA <=> trans-Tetradec-2-enoyl-CoA + H2O (R04740, EC 4.2.1.17). Catalysed by 3-hydroxyacyl-CoA dehydrogenase / enoyl-CoA hydratase / 3-hydroxybutyryl-CoA epimerase: DSJ_17355; 3-hydroxyacyl-CoA dehydrogenase / enoyl-CoA hydratase / 3-hydroxybutyryl-CoA epimerase / enoyl-CoA isomerase: DSJ_21870.
(7) (S)-3-Hydroxytetradecanoyl-CoA <=> 3-Oxotetradecanoyl-CoA. (S)-3-Hydroxytetradecanoyl-CoA + NAD+ <=> 3-Oxotetradecanoyl-CoA + NADH (R04739, EC 1.1.1.35). Catalysed by 3-hydroxyacyl-CoA dehydrogenase / enoyl-CoA hydratase / 3-hydroxybutyryl-CoA epimerase: DSJ_17355; 3-hydroxyacyl-CoA dehydrogenase / enoyl-CoA hydratase / 3-hydroxybutyryl-CoA epimerase / enoyl-CoA isomerase: DSJ_21870.
(8) 3-Oxotetradecanoyl-CoA <=> Lauroyl-CoA + Acetyl-CoA. Lauroyl-CoA + Acetyl-CoA <=> CoA + 3-Oxotetradecanoyl-CoA (R03858, EC 2.3.1.16). Catalysed by acetyl-CoA acyltransferase: fadA.
(9) Lauroyl-CoA <=> 2-trans-Dodecenoyl-CoA. Lauroyl-CoA + FAD <=> 2-trans-Dodecenoyl-CoA + FADH2 (R03857, EC 1.3.99.-). Catalysed by acyl-CoA dehydrogenase: fadE.
(10) 2-trans-Dodecenoyl-CoA <=> (S)-3-Hydroxydodecanoyl-CoA. (S)-3-Hydroxydodecanoyl-CoA <=> 2-trans-Dodecenoyl-CoA + H2O (R04170, EC 4.2.1.17). Catalysed by 3-hydroxyacyl-CoA dehydrogenase / enoyl-CoA hydratase / 3-hydroxybutyryl-CoA epimerase: DSJ_17355; 3-hydroxyacyl-CoA dehydrogenase / enoyl-CoA hydratase / 3-hydroxybutyryl-CoA epimerase / enoyl-CoA isomerase: DSJ_21870.
(11) (S)-3-Hydroxydodecanoyl-CoA <=> 3-Oxododecanoyl-CoA. (S)-3-Hydroxydodecanoyl-CoA + NAD+ <=> 3-Oxododecanoyl-CoA + NADH + H+ (R04741, EC 1.1.1.35). Catalysed by 3-hydroxyacyl-CoA dehydrogenase / enoyl-CoA hydratase / 3-hydroxybutyryl-CoA epimerase: DSJ_17355; 3-hydroxyacyl-CoA dehydrogenase / enoyl-CoA hydratase / 3-hydroxybutyryl-CoA epimerase / enoyl-CoA isomerase: DSJ_21870.
(12) 3-Oxododecanoyl-CoA <=> Decanoyl-CoA + Acetyl-CoA. Decanoyl-CoA + Acetyl-CoA <=> CoA + 3-Oxododecanoyl-CoA (R04742, EC 2.3.1.16). Catalysed by acetyl-CoA acyltransferase: fadA.
(13) Decanoyl-CoA <=> trans-Dec-2-enoyl-CoA. Decanoyl-CoA + FAD <=> trans-Dec-2-enoyl-CoA + FADH2 (R04754, EC 1.3.99.-). Catalysed by acyl-CoA dehydrogenase: fadE.
(14) trans-Dec-2-enoyl-CoA <=> (S)-Hydroxydecanoyl-CoA. (S)-Hydroxydecanoyl-CoA <=> trans-Dec-2-enoyl-CoA + H2O (R04744, EC 4.2.1.17). Catalysed by 3-hydroxyacyl-CoA dehydrogenase / enoyl-CoA hydratase / 3-hydroxybutyryl-CoA epimerase: DSJ_17355; 3-hydroxyacyl-CoA dehydrogenase / enoyl-CoA hydratase / 3-hydroxybutyryl-CoA epimerase / enoyl-CoA isomerase: DSJ_21870.
(15) (S)-Hydroxydecanoyl-CoA <=> 3-Oxodecanoyl-CoA. Reaction R04743. No gene is listed for this step.
(16) 3-Oxodecanoyl-CoA <=> Octanoyl-CoA + Acetyl-CoA. Octanoyl-CoA + Acetyl-CoA <=> CoA + 3-Oxodecanoyl-CoA (R03778, EC 2.3.1.16). Catalysed by acetyl-CoA acyltransferase: fadA.
(17) Octanoyl-CoA <=> trans-Oct-2-enoyl-CoA. Octanoyl-CoA + FAD <=> trans-Oct-2-enoyl-CoA + FADH2 (R03777, EC 1.3.99.-). Catalysed by acyl-CoA dehydrogenase: fadE.
(18) trans-Oct-2-enoyl-CoA <=> (S)-3-Hydroxyoctanoyl-CoA. (S)-3-Hydroxyoctanoyl-CoA <=> trans-Oct-2-enoyl-CoA + H2O (R04746, EC 4.2.1.17). Catalysed by 3-hydroxyacyl-CoA dehydrogenase / enoyl-CoA hydratase / 3-hydroxybutyryl-CoA epimerase: DSJ_17355; 3-hydroxyacyl-CoA dehydrogenase / enoyl-CoA hydratase / 3-hydroxybutyryl-CoA epimerase / enoyl-CoA isomerase: DSJ_21870.
(19) (S)-3-Hydroxyoctanoyl-CoA <=> 3-Oxooctanoyl-CoA. (S)-3-Hydroxyoctanoyl-CoA + NAD+ <=> 3-Oxooctanoyl-CoA + NADH + H+ (R04745, EC 1.1.1.35). Catalysed by 3-hydroxyacyl-CoA dehydrogenase / enoyl-CoA hydratase / 3-hydroxybutyryl-CoA epimerase: DSJ_17355; 3-hydroxyacyl-CoA dehydrogenase / enoyl-CoA hydratase / 3-hydroxybutyryl-CoA epimerase / enoyl-CoA isomerase: DSJ_21870.
(20) 3-Oxooctanoyl-CoA <=> Hexanoyl-CoA + Acetyl-CoA. Hexanoyl-CoA + Acetyl-CoA <=> CoA + 3-Oxooctanoyl-CoA (R04747, EC 2.3.1.16). Catalysed by acetyl-CoA acyltransferase: fadA.
(21) Hexanoyl-CoA <=> trans-Hex-2-enoyl-CoA. Hexanoyl-CoA + FAD <=> trans-Hex-2-enoyl-CoA + FADH2 (R04751, EC 1.3.99.-). Catalysed by acyl-CoA dehydrogenase: fadE.
(22) trans-Hex-2-enoyl-CoA <=> (S)-Hydroxyhexanoyl-CoA. (S)-Hydroxyhexanoyl-CoA <=> trans-Hex-2-enoyl-CoA + H2O (R04749, EC 4.2.1.17). Catalysed by 3-hydroxyacyl-CoA dehydrogenase / enoyl-CoA hydratase / 3-hydroxybutyryl-CoA epimerase: DSJ_17355; 3-hydroxyacyl-CoA dehydrogenase / enoyl-CoA hydratase / 3-hydroxybutyryl-CoA epimerase / enoyl-CoA isomerase: DSJ_21870.
(23) (S)-Hydroxyhexanoyl-CoA <=> 3-Oxohexanoyl-CoA. (S)-Hydroxyhexanoyl-CoA + NAD+ <=> 3-Oxohexanoyl-CoA + NADH + H+ (R04748, EC 1.1.1.35). Catalysed by 3-hydroxyacyl-CoA dehydrogenase / enoyl-CoA hydratase / 3-hydroxybutyryl-CoA epimerase: DSJ_17355; 3-hydroxyacyl-CoA dehydrogenase / enoyl-CoA hydratase / 3-hydroxybutyryl-CoA epimerase / enoyl-CoA isomerase: DSJ_21870.
(24) 3-Oxohexanoyl-CoA <=> Butanoyl-CoA + Acetyl-CoA. Acetyl-CoA + Butanoyl-CoA <=> CoA + 3-Oxohexanoyl-CoA (R01177, EC 2.3.1.16). Catalysed by acetyl-CoA acyltransferase: fadA.
(25) Butanoyl-CoA <=> Crotonoyl-CoA. Butanoyl-CoA + FAD <=> FADH2 + Crotonoyl-CoA (R01175, EC 1.3.99.-). Catalysed by acyl-CoA dehydrogenase: fadE.
(26) Crotonoyl-CoA <=> (S)-3-Hydroxybutanoyl-CoA. (S)-3-Hydroxybutanoyl-CoA <=> Crotonoyl-CoA + H2O (R03026, EC 4.2.1.17). Catalysed by 3-hydroxyacyl-CoA dehydrogenase / enoyl-CoA hydratase / 3-hydroxybutyryl-CoA epimerase: DSJ_17355; 3-hydroxyacyl-CoA dehydrogenase / enoyl-CoA hydratase / 3-hydroxybutyryl-CoA epimerase / enoyl-CoA isomerase: DSJ_21870.
(27) (S)-3-Hydroxybutanoyl-CoA <=> Acetoacetyl-CoA. (S)-3-Hydroxybutanoyl-CoA + NAD+ <=> Acetoacetyl-CoA + NADH + H+ (R01975, EC 1.1.1.35). Catalysed by 3-hydroxyacyl-CoA dehydrogenase / enoyl-CoA hydratase / 3-hydroxybutyryl-CoA epimerase: DSJ_17355; 3-hydroxyacyl-CoA dehydrogenase / enoyl-CoA hydratase / 3-hydroxybutyryl-CoA epimerase / enoyl-CoA isomerase: DSJ_21870.
(28) Acetoacetyl-CoA <=> Acetyl-CoA. 2 Acetyl-CoA <=> CoA + Acetoacetyl-CoA (R00238, EC 2.3.1.16). Catalysed by acetyl-CoA acyltransferase: fadA.

## Citrate cycle (TCA cycle, Krebs cycle) (module M00009, complete in this genome)
(1) Acetyl-CoA + Oxaloacetate <=> Citrate. Citrate + CoA <=> Acetyl-CoA + H2O + Oxaloacetate (R00351, EC 2.3.3.1). Catalysed by citrate synthase: DSJ_08295.
(2) Citrate <=> Isocitrate. Citrate <=> cis-Aconitate + H2O (R01325, EC 4.2.1.3). Catalysed by aconitate hydratase: DSJ_14490; aconitate hydratase 2 / 2-methylisocitrate dehydratase: DSJ_06395. Then: Isocitrate <=> cis-Aconitate + H2O (R01900, EC 4.2.1.3). Catalysed by aconitate hydratase: DSJ_14490; aconitate hydratase 2 / 2-methylisocitrate dehydratase: DSJ_06395. Alternatively: Citrate <=> Isocitrate (R01324, EC 4.2.1.3). Catalysed by aconitate hydratase: DSJ_14490; aconitate hydratase 2 / 2-methylisocitrate dehydratase: DSJ_06395.
(3) Isocitrate <=> 2-Oxoglutarate. Isocitrate + NADP+ <=> Oxalosuccinate + NADPH + H+ (R01899, EC 1.1.1.42). Catalysed by isocitrate dehydrogenase: DSJ_10830. Then: Oxalosuccinate <=> 2-Oxoglutarate + CO2 (R00268, EC 1.1.1.42). Catalysed by isocitrate dehydrogenase: DSJ_10830. Alternatively: Isocitrate + NADP+ <=> 2-Oxoglutarate + CO2 + NADPH + H+ (R00267, EC 1.1.1.42). Catalysed by isocitrate dehydrogenase: DSJ_10830.
(4) 2-Oxoglutarate + Enzyme N6-(lipoyl)lysine => [Dihydrolipoyllysine-residue succinyltransferase] S-succinyldihydrolipoyllysine. 2-Oxoglutarate + Thiamin diphosphate <=> 3-Carboxy-1-hydroxypropyl-ThPP + CO2 (R00621, EC 1.2.4.2). Catalysed by 2-oxoglutarate dehydrogenase E1 component: DSJ_08320. Then: 3-Carboxy-1-hydroxypropyl-ThPP + Enzyme N6-(lipoyl)lysine <=> [Dihydrolipoyllysine-residue succinyltransferase] S-succinyldihydrolipoyllysine + Thiamin diphosphate (R03316, EC 1.2.4.2). Catalysed by 2-oxoglutarate dehydrogenase E1 component: DSJ_08320. Alternatively: 2-Oxoglutarate + Enzyme N6-(lipoyl)lysine <=> [Dihydrolipoyllysine-residue succinyltransferase] S-succinyldihydrolipoyllysine + CO2 (R01700, EC 1.2.4.2). Catalysed by 2-oxoglutarate dehydrogenase E1 component: DSJ_08320.
(5) [Dihydrolipoyllysine-residue succinyltransferase] S-succinyldihydrolipoyllysine => Succinyl-CoA + Enzyme N6-(dihydrolipoyl)lysine. Succinyl-CoA + Enzyme N6-(dihydrolipoyl)lysine <=> CoA + [Dihydrolipoyllysine-residue succinyltransferase] S-succinyldihydrolipoyllysine (R02570, EC 2.3.1.61). Catalysed by 2-oxoglutarate dehydrogenase E2 component (dihydrolipoamide succinyltransferase): DSJ_08325.
(6) Enzyme N6-(dihydrolipoyl)lysine <=> Enzyme N6-(lipoyl)lysine. Enzyme N6-(dihydrolipoyl)lysine + NAD+ <=> Enzyme N6-(lipoyl)lysine + NADH + H+ (R07618, EC 1.8.1.4). Catalysed by dihydrolipoyl dehydrogenase: DSJ_06380.
(7) Succinyl-CoA <=> Succinate. ATP + Succinate + CoA <=> ADP + Orthophosphate + Succinyl-CoA (R00405, EC 6.2.1.5). Catalysed by succinyl-CoA synthetase alpha subunit: DSJ_08335; succinyl-CoA synthetase beta subunit: DSJ_08330.
(8) Succinate <=> Fumarate. Quinone + Succinate <=> Hydroquinone + Fumarate (R02164, EC 1.3.5.1). Catalysed by succinate dehydrogenase flavoprotein subunit: DSJ_08310; succinate dehydrogenase iron-sulfur subunit: DSJ_08315; succinate dehydrogenase cytochrome b subunit: DSJ_08300; succinate dehydrogenase membrane anchor subunit: DSJ_08305.
(9) Fumarate <=> (S)-Malate. (S)-Malate <=> Fumarate + H2O (R01082, EC 4.2.1.2). Catalysed by fumarate hydratase D: DSJ_10980; fumarate hydratase, class I: DSJ_26060; fumarate hydratase, class II: DSJ_13540.
(10) (S)-Malate <=> Oxaloacetate. (S)-Malate + NAD+ <=> Oxaloacetate + NADH + H+ (R00342, EC 1.1.1.37). Catalysed by malate dehydrogenase: DSJ_21680. Alternatively: (S)-Malate + Quinone <=> Oxaloacetate + Hydroquinone (R00361, EC 1.1.5.4). Catalysed by malate dehydrogenase (quinone): DSJ_01745, DSJ_26095.

## Tetrahydrofolate biosynthesis, GTP => THF (module M00126, complete in this genome)
(1) GTP <=> Formamidopyrimidine nucleoside triphosphate. GTP + H2O <=> Formamidopyrimidine nucleoside triphosphate (R00428, EC 3.5.4.16). Catalysed by GTP cyclohydrolase IA: DSJ_16330.
(2) Formamidopyrimidine nucleoside triphosphate <=> 2,5-Diaminopyrimidine nucleoside triphosphate. Formamidopyrimidine nucleoside triphosphate + H2O <=> 2,5-Diaminopyrimidine nucleoside triphosphate + Formate (R05046, EC 3.5.4.16). Catalysed by GTP cyclohydrolase IA: DSJ_16330.
(3) 2,5-Diaminopyrimidine nucleoside triphosphate <=> 2,5-Diamino-6-(5'-triphosphoryl-3',4'-trihydroxy-2'-oxopentyl)-amino-4-oxopyrimidine (R05048, EC 3.5.4.16). Catalysed by GTP cyclohydrolase IA: DSJ_16330.
(4) 2,5-Diamino-6-(5'-triphosphoryl-3',4'-trihydroxy-2'-oxopentyl)-amino-4-oxopyrimidine <=> 7,8-Dihydroneopterin 3'-triphosphate. 7,8-Dihydroneopterin 3'-triphosphate + H2O <=> 2,5-Diamino-6-(5'-triphosphoryl-3',4'-trihydroxy-2'-oxopentyl)-amino-4-oxopyrimidine (R04639, EC 3.5.4.16). Catalysed by GTP cyclohydrolase IA: DSJ_16330.
(5) 7,8-Dihydroneopterin 3'-triphosphate <=> Dihydroneopterin phosphate. 7,8-Dihydroneopterin 3'-triphosphate + H2O <=> Dihydroneopterin phosphate + Diphosphate (R04638, EC 3.6.1.67). Catalysed by dihydroneopterin triphosphate diphosphatase: DSJ_15300.
(6) Dihydroneopterin phosphate <=> 7,8-Dihydroneopterin. Reaction R04621. No gene is listed for this step.
(7) 7,8-Dihydroneopterin <=> 6-(Hydroxymethyl)-7,8-dihydropterin. 7,8-Dihydroneopterin <=> Glycolaldehyde + 6-(Hydroxymethyl)-7,8-dihydropterin (R03504, EC 4.1.2.25). Catalysed by 7,8-dihydroneopterin aldolase/epimerase/oxygenase: DSJ_20580.
(8) 6-(Hydroxymethyl)-7,8-dihydropterin <=> 6-Hydroxymethyl-7,8-dihydropterin diphosphate. ATP + 6-(Hydroxymethyl)-7,8-dihydropterin <=> AMP + 6-Hydroxymethyl-7,8-dihydropterin diphosphate (R03503, EC 2.7.6.3). Catalysed by 2-amino-4-hydroxy-6-hydroxymethyldihydropteridine diphosphokinase: DSJ_06515.
(9) From the product of step 7: 6-(Hydroxymethyl)-7,8-dihydropterin <=> Dihydropteroate. 6-(Hydroxymethyl)-7,8-dihydropterin + 4-Aminobenzoate <=> Dihydropteroate + H2O (R03066, EC 2.5.1.15). Catalysed by dihydropteroate synthase: DSJ_04035.
(10) From the product of step 8: 6-Hydroxymethyl-7,8-dihydropterin diphosphate <=> Dihydropteroate. 6-Hydroxymethyl-7,8-dihydropterin diphosphate + 4-Aminobenzoate <=> Diphosphate + Dihydropteroate (R03067, EC 2.5.1.15). Catalysed by dihydropteroate synthase: DSJ_04035.
(11) Dihydropteroate <=> Dihydrofolate. ATP + Dihydropteroate + L-Glutamate <=> ADP + Orthophosphate + Dihydrofolate (R02237, EC 6.3.2.12, 6.3.2.17). Catalysed by dihydrofolate synthase / folylpolyglutamate synthase: DSJ_17225.
(12) Dihydrofolate <=> Tetrahydrofolate. Tetrahydrofolate + NAD+ <=> Dihydrofolate + NADH + H+ (R00936, EC 1.5.1.3). Catalysed by dihydrofolate reductase: folA (DSJ_06060). Alternatively: Tetrahydrofolate + NADP+ <=> Dihydrofolate + NADPH + H+ (R00939, EC 1.5.1.3). Catalysed by dihydrofolate reductase: folA.

## De novo purine biosynthesis, PRPP + glutamine => IMP (module M00048, complete in this genome)
(1) 5-Phospho-alpha-D-ribose 1-diphosphate + L-Glutamine <=> 5-Phosphoribosylamine. 5-Phosphoribosylamine + Diphosphate + L-Glutamate <=> L-Glutamine + 5-Phospho-alpha-D-ribose 1-diphosphate + H2O (R01072, EC 2.4.2.14). Catalysed by amidophosphoribosyltransferase: DSJ_17210.
(2) 5-Phosphoribosylamine <=> 5'-Phosphoribosylglycinamide. ATP + 5-Phosphoribosylamine + Glycine <=> ADP + Orthophosphate + 5'-Phosphoribosylglycinamide (R04144, EC 6.3.4.13). Catalysed by phosphoribosylamine---glycine ligase: DSJ_01875.
(3) 5'-Phosphoribosylglycinamide <=> 5'-Phosphoribosyl-N-formylglycinamide. 10-Formyltetrahydrofolate + 5'-Phosphoribosylglycinamide <=> Tetrahydrofolate + 5'-Phosphoribosyl-N-formylglycinamide (R04325, EC 2.1.2.2). Catalysed by phosphoribosylglycinamide formyltransferase 1: DSJ_07805. Alternatively: Formate + ATP + 5'-Phosphoribosylglycinamide <=> ADP + Orthophosphate + 5'-Phosphoribosyl-N-formylglycinamide (R06974, EC 6.3.1.21). Catalysed by phosphoribosylglycinamide formyltransferase 2: DSJ_15225.
(4) 5'-Phosphoribosyl-N-formylglycinamide <=> 2-(Formamido)-N1-(5'-phosphoribosyl)acetamidine. ATP + 5'-Phosphoribosyl-N-formylglycinamide + L-Glutamine + H2O <=> ADP + Orthophosphate + 2-(Formamido)-N1-(5'-phosphoribosyl)acetamidine + L-Glutamate (R04463, EC 6.3.5.3). Catalysed by phosphoribosylformylglycinamidine synthase: DSJ_07400.
(5) 2-(Formamido)-N1-(5'-phosphoribosyl)acetamidine <=> Aminoimidazole ribotide. ATP + 2-(Formamido)-N1-(5'-phosphoribosyl)acetamidine <=> ADP + Orthophosphate + Aminoimidazole ribotide (R04208, EC 6.3.3.1). Catalysed by phosphoribosylformylglycinamidine cyclo-ligase: DSJ_07800.
(6) Aminoimidazole ribotide <=> 5-Carboxyamino-1-(5-phospho-D-ribosyl)imidazole. ATP + Aminoimidazole ribotide + HCO3- <=> ADP + Orthophosphate + 5-Carboxyamino-1-(5-phospho-D-ribosyl)imidazole (R07404, EC 6.3.4.18). Catalysed by 5-(carboxyamino)imidazole ribonucleotide synthase: DSJ_18705.
(7) 5-Carboxyamino-1-(5-phospho-D-ribosyl)imidazole <=> 1-(5-Phospho-D-ribosyl)-5-amino-4-imidazolecarboxylate (R07405, EC 5.4.99.18). Catalysed by 5-(carboxyamino)imidazole ribonucleotide mutase: DSJ_18700.
(8) 1-(5-Phospho-D-ribosyl)-5-amino-4-imidazolecarboxylate <=> 1-(5'-Phosphoribosyl)-5-amino-4-(N-succinocarboxamide)-imidazole. ATP + 1-(5-Phospho-D-ribosyl)-5-amino-4-imidazolecarboxylate + L-Aspartate <=> ADP + Orthophosphate + 1-(5'-Phosphoribosyl)-5-amino-4-(N-succinocarboxamide)-imidazole (R04591, EC 6.3.2.6). Catalysed by phosphoribosylaminoimidazole-succinocarboxamide synthase: DSJ_07685.
(9) 1-(5'-Phosphoribosyl)-5-amino-4-(N-succinocarboxamide)-imidazole <=> 1-(5'-Phosphoribosyl)-5-amino-4-imidazolecarboxamide. 1-(5'-Phosphoribosyl)-5-amino-4-(N-succinocarboxamide)-imidazole <=> Fumarate + 1-(5'-Phosphoribosyl)-5-amino-4-imidazolecarboxamide (R04559, EC 4.3.2.2). Catalysed by adenylosuccinate lyase: DSJ_10805.
(10) 1-(5'-Phosphoribosyl)-5-amino-4-imidazolecarboxamide <=> 1-(5'-Phosphoribosyl)-5-formamido-4-imidazolecarboxamide. 10-Formyltetrahydrofolate + 1-(5'-Phosphoribosyl)-5-amino-4-imidazolecarboxamide <=> Tetrahydrofolate + 1-(5'-Phosphoribosyl)-5-formamido-4-imidazolecarboxamide (R04560, EC 2.1.2.3). Catalysed by phosphoribosylaminoimidazolecarboxamide formyltransferase / IMP cyclohydrolase: DSJ_01870.
(11) 1-(5'-Phosphoribosyl)-5-formamido-4-imidazolecarboxamide <=> IMP. IMP + H2O <=> 1-(5'-Phosphoribosyl)-5-formamido-4-imidazolecarboxamide (R01127, EC 3.5.4.10). Catalysed by phosphoribosylaminoimidazolecarboxamide formyltransferase / IMP cyclohydrolase: DSJ_01870.

## Pentose phosphate pathway (Pentose phosphate cycle) (module M00004, complete in this genome)
(1) beta-D-Glucose 6-phosphate <=> D-Glucono-1,5-lactone 6-phosphate. beta-D-Glucose 6-phosphate + NADP+ <=> D-Glucono-1,5-lactone 6-phosphate + NADPH + H+ (R02736, EC 1.1.1.363, 1.1.1.49). Catalysed by glucose-6-phosphate 1-dehydrogenase: DSJ_15235, DSJ_25140. Alternatively: beta-D-Glucose 6-phosphate + NAD+ <=> D-Glucono-1,5-lactone 6-phosphate + NADH + H+ (R10907, EC 1.1.1.363). Catalysed by glucose-6-phosphate 1-dehydrogenase: DSJ_15235, DSJ_25140.
(2) D-Glucono-1,5-lactone 6-phosphate <=> 6-Phospho-D-gluconate. D-Glucono-1,5-lactone 6-phosphate + H2O <=> 6-Phospho-D-gluconate (R02035, EC 3.1.1.31). Catalysed by 6-phosphogluconolactonase: DSJ_08525.
